output (mishakula-group/BioEMMA_article): chlorobenzene degradation
Organism: an organism or community that the file does not name
4 reactions and 1 gene.

reaction | equation | compartment | EC | gene rule | PMID
cis-1,2-dihydrobenzene-1,2-diol:NAD+ oxidoreductase | NAD + 3,4,6-Trichloro-cis-1,2-dihydroxycyclohexa-3,5-diene -> H+ + NADH + 3,4,6-Trichlorocatechol | cytosol | 1.3.1.19 | GJPNBCKF_01260 | -
cis-1,2-dihydrobenzene-1,2-diol:NAD+ oxidoreductase | NAD + 3-Chloro-cis-1,2-dihydroxycyclohexa-3,5-diene <-> H+ + NADH + 3-Chlorocatechol | cytosol | 1.3.1.19 | GJPNBCKF_01260 | -
RXN-9854 | NAD + (1R,2S)-3,5-dichlorocyclohexa-3,5-diene-1,2-diol -> H+ + NADH + 3,5-Dichlorocatechol | cytosol | 1.3.1.119 | GJPNBCKF_01260 | -
RXN-9879 | NAD + (1R,2S)-3,4-dichlorocyclohexa-3,5-diene-1,2-diol -> H+ + NADH + 3,4-dichlorocatechol | cytosol | 1.3.1.119 | GJPNBCKF_01260 | -